Cardiolipin Biosynthesis CL(i-12:0/i-18:0/i-12:0/a-15:0) (SMP0053111, PW054019)

Organism: Homo sapiens
Category: Disease

Summary:
Cardiolipin (CL) is an important component of the inner mitochondrial membrane where it constitutes about 20% of the total lipid composition. It is essential for the optimal function of numerous enzymes that are involved in mitochondrial energy metabolism. (Wikipedia) Cardiolipin biosynthesis occurs mainly in the mitochondria, but there also exists an alternative synthesis route for CDP-diacylglycerol that takes place in the endoplasmic reticulum. This second route may supplement this pathway. All membrane-localized enzymes are coloured dark green in the image. First, dihydroxyacetone phosphate (or glycerone phosphate) from glycolysis is used by the cytosolic enzyme glycerol-3-phosphate dehydrogenase [NAD(+)] to synthesize sn-glycerol 3-phosphate. Second, the mitochondrial outer membrane enzyme glycerol-3-phosphate acyltransferase esterifies an acyl-group to the sn-1 position of sn-glycerol 3-phosphate to form 1-acyl-sn-glycerol 3-phosphate (lysophosphatidic acid or LPA). Third, the enzyme 1-acyl-sn-glycerol-3-phosphate acyltransferase converts LPA into phosphatidic acid (PA or 1,2-diacyl-sn-glycerol 3-phosphate) by esterifying an acyl-group to the sn-2 position of the glycerol backbone. PA is then transferred to the inner mitochondrial membrane to continue cardiolipin synthesis. Fourth, magnesium-dependent phosphatidate cytidylyltransferase catalyzes the conversion of PA into CDP-diacylglycerol. Fifth, CDP-diacylglycerol--glycerol-3-phosphate 3-phosphatidyltransferase synthesizes phosphatidylglycerophosphate (PGP). Sixth, phosphatidylglycerophosphatase and protein-tyrosine phosphatase dephosphorylates PGP to form phosphatidylglycerol (PG). Last, cardiolipin synthase catalyzes the synthesis of cardiolipin by transferring a phosphatidyl group from a second CDP-diacylglycerol to PG. It requires a divalent metal cation cofactor. Newly synthesized cardiolipins undergo remodeling, a process carried out by the enzyme tafazzin. A mutated tafazzin gene disrupts this post-synthetic remodeling and causes Barth syndrome (BTHS), an X-linked human disease (PMID: 16973164). BTHS patients seem to lack acyl specificity and consequently, many potential cardiolipin species can exist (PMID: 16226238).

Reactions and transport:
1. NADH + Dihydroxyacetone phosphate + Hydrogen Ion => NAD + Glycerol 3-phosphate; enzyme: Glycerol-3-phosphate dehydrogenase [NAD(+)], cytoplasmic (GPD1)
2. Isododecanoyl-CoA + Glycerol 3-phosphate => Coenzyme A + LPA(i-12:0/0:0); enzyme: Glycerol-3-phosphate acyltransferase 1, mitochondrial (GPAM)
3. LPA(i-12:0/0:0) + Isooctadecanoyl-CoA => Coenzyme A + PA(i-12:0/i-18:0); enzyme: 1-acyl-sn-glycerol-3-phosphate acyltransferase epsilon (AGPAT5)
4. Cytidine triphosphate + PA(i-12:0/i-18:0) => CDP-DG(i-12:0/i-18:0) + Pyrophosphate; enzyme: Phosphatidate cytidylyltransferase 2 (CDS2); EC 2.7.7.41
5. CDP-DG(i-12:0/i-18:0) + Glycerol 3-phosphate => Cytidine monophosphate + PGP(i-12:0/i-18:0); enzyme: CDP-diacylglycerol--glycerol-3-phosphate 3-phosphatidyltransferase, mitochondrial (PGS1); EC 2.7.8.5
6. Water + PGP(i-12:0/i-18:0) => PG(i-12:0/i-18:0) + Phosphate; enzyme: Phosphatidylglycerophosphatase and protein-tyrosine phosphatase 1 (PTPMT1)
7. CDP-DG(i-12:0/a-15:0) + PG(i-12:0/i-18:0) => Cytidine monophosphate + CL(i-12:0/i-18:0/i-12:0/a-15:0); enzyme: Cardiolipin synthase (CRLS1)

Linked pathways:
Glycolysis via Dihydroxyacetone phosphate

Proteins:
Phosphatidate cytidylyltransferase 2 (CDS2, O95674); Cardiolipin synthase (CRLS1, Q9UJA2); CDP-diacylglycerol--glycerol-3-phosphate 3-phosphatidyltransferase, mitochondrial (PGS1, Q32NB8); Glycerol-3-phosphate acyltransferase 1, mitochondrial (GPAM, Q9HCL2); Glycerol-3-phosphate dehydrogenase [NAD(+)], cytoplasmic (GPD1, P21695); Phosphatidylglycerophosphatase and protein-tyrosine phosphatase 1 (PTPMT1, Q8WUK0); 1-acyl-sn-glycerol-3-phosphate acyltransferase epsilon (AGPAT5, Q9NUQ2)

Metabolites:
CDP-DG(i-12:0/a-15:0); CDP-DG(i-12:0/i-18:0); CL(i-12:0/i-18:0/i-12:0/a-15:0); Coenzyme A; Cytidine monophosphate; Cytidine triphosphate; Dihydroxyacetone phosphate; Glycerol 3-phosphate; Hydrogen Ion; Isododecanoyl-CoA; Isooctadecanoyl-CoA; LPA(i-12:0/0:0); NAD; NADH; PA(i-12:0/i-18:0); PG(i-12:0/i-18:0); PGP(i-12:0/i-18:0); Phosphate; Pyrophosphate; Water

References:
PMID 16678169, PMID 21173190, PMID 22409430, PMID 18238778, PMID 16460752, PMID 24549054, PMID 7772607, PMID 14702039, PMID 17974005